One subsystem of AGORA2 Staphylococcus epidermidis VCU041, a genome-scale metabolic model of Staphylococcus epidermidis VCU041, version 2.01: 8 reactions and 11 genes.

1. D-Arabinonate hydro-lyase
   D-Arabinonate <=> 2-Dehydro-3-deoxy-D-xylonate + Water  (cytosol)
   Genes: EQW00_RS08755

2. L-arabinitol:NADP oxidoreductase, EC 1.1.1.21
   L-arabinitol + Nicotinamide adenine dinucleotide phosphate <=> L-arabinose + proton + Nicotinamide adenine dinucleotide phosphate - reduced  (cytosol)
   Genes: SEVCU041_RS08460 or SEVCU041_RS05410

3. L-arabinose isomerase, EC 5.3.1.4
   L-arabinose <=> L-Ribulose  (cytosol)
   Genes: SEVCU041_RS04060 or WP_001829908.1

4. 2-dehydro-3-deoxygluconokinase, EC 2.7.1.178, 2.7.1.45
   2-Dehydro-3-deoxy-D-gluconate + ATP => 2-Dehydro-3-deoxy-D-gluconate 6-phosphate + ADP + proton  (cytosol)
   Genes: SEVCU041_RS08800

5. L-Galactono-1,4-lactone:oxygen 3-oxidoreductase
   L-Galactono-1,4-lactone + O2 <=> L-ascorbate + Hydrogen peroxide + proton  (cytosol)
   Genes: hemY

6. ATP:D-galacturonate 1-phosphotransferase
   ATP + D-Galacturonate <=> ADP + D-Galacturonate 1-phosphate  (cytosol)
   Genes: udk

7. L-ribulose-5-phosphate 3-epimerase, EC 5.1.3.22, 5.-.-.-
   L-Ribulose 5-phosphate <=> L-Xylulose 5-phosphate  (cytosol)
   Genes: 904320.3.1929_38.peg

8. xylose isomerase, EC 5.3.1.5
   aldehydo-D-xylose <=> D-xylulose  (cytosol)
   Genes: SEVCU041_RS08270 or EQW00_RS09345

Genes: EQW00_RS08755, SEVCU041_RS08460, SEVCU041_RS05410, SEVCU041_RS04060, WP_001829908.1, SEVCU041_RS08800, hemY, udk, 904320.3.1929_38.peg, SEVCU041_RS08270, EQW00_RS09345

Subsystem: Pentose and glucuronate interconversions